One subsystem of RA8 (SystemsBioinformatics/pub-data), a genome-scale metabolic model of Pseudomonas putida KT2440: 4 reactions and 7 genes.

1. 5,10-methenyl-tetrahydropteroyl-[gamma-Glu] 5-hydrolase (decyclizing);methenyl tetrahydrofolate cyclohydrolase;5,10-methenyltetrahydrofolate 5-hydrolase (decyclizing);methenyltetrahydrofolate cyclohydrolase, EC 3.5.4.9
   5-10-METHENYL-THF-GLU-N + H2O <-> FORMYL-THF-GLU-N + H+  (system)
   Genes: PP_1945 or PP_2265

2. formyltetrahydrofolate deformylase;10-formyltetrahydrofolate hydrolase, EC 3.5.1.10
   FORMYL-THF-GLU-N + H2O -> formate + H+ + H4PteGlun  (system)
   Genes: PP_0327 or PP_1367 or PP_1943

3. acetate kinase, EC 2.7.2.1
   acetate + ATP <-> acetyl phosphate + ADP  (system)
   Genes: PP_1457

4. guanine deaminase, EC 3.5.4.3
   guanine + H+ + H2O -> ammonium + xanthine  (system)
   Genes: PP_4281

Genes: PP_1945, PP_2265, PP_1457, PP_0327, PP_1367, PP_1943, PP_4281

Subsystem: purine nucleobases degradation I (anaerobic)